incomplete reductive TCA cycle in Akkermansia muciniphila
Subsystem of Generated by homology with MetaCyc database (JunGeng/Microbiota-D3), a genome-scale metabolic model of Akkermansia muciniphila. It holds 5 reactions and 6 genes.

reaction | equation | compartment | EC | gene rule | PMID
fumarase;fumarate hydratase;fumarase C;fumarase A;fumarase B | (S)-malate <-> fumarate + H2O | system | 4.2.1.2 | GOZ73_RS11705 [WP_012421166.1] | -
fumarate reductase | fumarate + MQH2 <-> Menaquinones + succinate | system | 1.3.5.4 | GOZ73_RS03585 [WP_012420029.1] | -
succinyl-CoA synthetase (ADP-forming);succinate-CoA ligase;Succinyl-CoA ligase;succinyl-CoA ligase | ATP + CoA + succinate <-> ADP + phosphate + succinyl-CoA | system | 6.2.1.5 | WP_012420745.1 or WP_012420746.1 | -
pyruvate carboxylase | ATP + hydrogencarbonate + pyruvate -> ADP + oxaloacetate + H+ + phosphate | system | 6.4.1.1 | GOZ73_RS11145 [WP_012421058.1] | -
malate dehydrogenase;malate dehydrogenase (NAD-linked);malate dehydrogenase (NAD) | (S)-malate + NAD+ <-> NADH + oxaloacetate + H+ | system | 1.1.1.37 | GOZ73_RS07615 [WP_012420473.1] | -

Genes: GOZ73_RS11705, GOZ73_RS03585, GOZ73_RS11145, WP_012420745.1, WP_012420746.1, GOZ73_RS07615